One subsystem of Path2Models BMID000000140649, a genome-scale metabolic model of Desulfohalobium retbaense (strain DSM 5692): 27 reactions and 54 genes.
The model assigns no subsystems; reactions are grouped by the KEGG pathway of their KEGG reaction, so a group may be only a fragment of its pathway. Arrows are two-way because the pipeline did not curate directions.

- H(+) + phosphate + L-selenocysteinyl-tRNA(Sec) ⇌ selenophosphate + L-seryl-tRNA(Sec) in the intracellular. selenophosphate:L-seryl-tRNASec selenium transferase (EC 2.9.1.1), encoded by Dret_0760 or MetaCyc_GHRJ_772_MONOMER.
- H(+) + ATP + L-serine + tRNA(Sec) ⇌ diphosphate(3-) + AMP + L-seryl-tRNA(Sec) in the intracellular. L-serine:tRNASec ligase (AMP-forming) (EC 6.1.1.11), encoded by Dret_0965 or MetaCyc_GHRJ_984_MONOMER.
- ATP + L-glutamate + tRNA(Glu) ⇌ diphosphate(3-) + AMP + L-glutamyl-tRNA(Glu) in the intracellular. L-glutamate:tRNA(Glu) ligase (AMP-forming) (EC 6.1.1.17, 6.1.1.24), encoded by Dret_1409 or MetaCyc_GHRJ_1435_MONOMER.
- H2O + ATP + L-glutamine zwitterion + L-glutamyl-tRNA(Glu) ⇌ 2 H(+) + ADP + L-glutamate + Gln-tRNA(Gln) + phosphate in the intracellular. Glu-tRNA(Gln):L-glutamine amido-ligase(ADP-forming) (EC 6.3.5.7), encoded by Dret_0300 or Dret_0301 or Dret_0502 or MetaCyc_GHRJ_302_MONOMER or MetaCyc_GHRJ_303_MONOMER or MetaCyc_GHRJ_506_MONOMER.
- H(+) + diphosphate(3-) + AMP + Gln-tRNA(Gln) ⇌ ATP + L-glutamine zwitterion + tRNA(Gln) in the intracellular. L-Glutamine:tRNA(Gln) ligase (AMP-forming) (EC 6.1.1.18), encoded by Dret_1384 or MetaCyc_GHRJ_1410_MONOMER.
- H2O + ATP + L-glutamine zwitterion + L-aspartyl-tRNA(Asn) ⇌ 2 H(+) + ADP + L-glutamate + Asn-tRNA(Asn) + phosphate in the intracellular. Asp-tRNA(Asn):L-glutamine amido-ligase (ADP-forming) (EC 6.3.5.6), encoded by Dret_0300 or Dret_0301 or Dret_0502 or MetaCyc_GHRJ_303_MONOMER or MetaCyc_GHRJ_506_MONOMER.
- H(+) + diphosphate(3-) + AMP + Asn-tRNA(Asn) ⇌ L-asparagine zwitterion + ATP + tRNA(Asn) in the intracellular. L-Asparagine:tRNA(Asn) ligase (AMP-forming) (EC 6.1.1.22), encoded by Dret_1719 or MetaCyc_GHRJ_1752_MONOMER.
- ATP + L-aspartate(1-) + tRNA(Asn) ⇌ diphosphate(3-) + AMP + L-aspartyl-tRNA(Asn) in the intracellular. L-Aspartate:tRNAAsp ligase (AMP-forming) (EC 6.1.1.-, 6.1.1.23), encoded by MetaCyc_GHRJ_1752_MONOMER.
- ATP + L-aspartate(1-) + tRNA(Asp) ⇌ diphosphate(3-) + AMP + L-aspartyl-tRNA(Asn) in the intracellular. L-Aspartate:tRNA(Asp) ligase (AMP-forming) (EC 6.1.1.12, 6.1.1.23), encoded by Dret_0014 or MetaCyc_GHRJ_14_MONOMER.
- H(+) + diphosphate(3-) + AMP + L-isoleucyl-tRNA(Ile) ⇌ L-isoleucine zwitterion + ATP + tRNA(Ile) in the intracellular. L-Isoleucine:tRNA(Ile) ligase (AMP-forming) (EC 6.1.1.5), encoded by Dret_1118 or MetaCyc_GHRJ_1142_MONOMER.
- H(+) + diphosphate(3-) + AMP + L-histidyl-tRNA(His) ⇌ L-histidine zwitterion + ATP + tRNA(His) in the intracellular. L-Histidine:tRNA(His) ligase (AMP-forming) (EC 6.1.1.21), encoded by Dret_0013 or MetaCyc_GHRJ_13_MONOMER.
- H(+) + diphosphate(3-) + AMP + L-phenylalanyl-tRNA(Phe) ⇌ ATP + tRNA(Phe) + L-phenylalanine in the intracellular. L-Phenylalanine:tRNA(Ala) ligase (AMP-forming) (EC 6.1.1.20), encoded by Dret_0047 or Dret_0048 or MetaCyc_GHRJ_49_MONOMER or MetaCyc_GHRJ_48_MONOMER.
- 2 H(+) + diphosphate(3-) + AMP + Arg-tRNA(Arg) ⇌ ATP + L-argininium(1+) + tRNA(Arg) in the intracellular. L-Arginine:tRNA(Arg) ligase (AMP-forming) (EC 6.1.1.19), encoded by Dret_1316 or MetaCyc_GHRJ_1342_MONOMER.
- H(+) + ATP + L-cysteine zwitterion + tRNA(Cys) ⇌ diphosphate(3-) + AMP + L-cysteinyl-tRNA(Cys) in the intracellular. L-Cysteine:tRNA(Cys) ligase (AMP-forming) (EC 6.1.1.16), encoded by Dret_0537 or Dret_0830 or MetaCyc_GHRJ_542_MONOMER.
- H(+) + diphosphate(3-) + AMP + glycyl-tRNA(Gly) ⇌ glycine + ATP + tRNA(Gly) in the intracellular. glycine:tRNA(Gly) ligase (AMP-forming) (EC 6.1.1.14), encoded by Dret_1686 or Dret_1687 or MetaCyc_GHRJ_1714_MONOMER or MetaCyc_GHRJ_1715_MONOMER.
- H(+) + diphosphate(3-) + AMP + L-seryl-tRNA(Ser) ⇌ ATP + L-serine + tRNA(Ser) in the intracellular. L-Serine:tRNA(Ser) ligase (AMP-forming) (EC 6.1.1.11), encoded by Dret_0965 or MetaCyc_GHRJ_984_MONOMER.
- H(+) + diphosphate(3-) + AMP + Met-tRNA(Met) ⇌ ATP + L-methionine zwitterion + tRNA(Met) in the intracellular. L-Methionine:tRNAMet ligase (AMP-forming) (EC 6.1.1.10), encoded by Dret_0315 or MetaCyc_GHRJ_317_MONOMER.
- H(+) + diphosphate(3-) + AMP + L-valyl-tRNA(Val) ⇌ L-valine zwitterion + ATP + tRNA(Val) in the intracellular. L-Valine:tRNAVal ligase (AMP-forming) (EC 6.1.1.9), encoded by Dret_0251 or MetaCyc_GHRJ_253_MONOMER.
- H(+) + diphosphate(3-) + AMP + Ala-tRNA(Ala) ⇌ ATP + L-alanine zwitterion + tRNA(Ala) in the intracellular. L-Alanine:tRNA(Ala) ligase (AMP-forming) (EC 6.1.1.7), encoded by Dret_0311 or MetaCyc_GHRJ_313_MONOMER.
- H(+) + ATP + L-lysinium(1+) + MNXM95609 ⇌ diphosphate(3-) + AMP + L-lysyl-tRNA(Lys) in the intracellular. L-Lysine:tRNALys ligase (AMP-forming) (EC 6.1.1.6), encoded by Dret_2234 or MetaCyc_GHRJ_2289_MONOMER.
- H(+) + diphosphate(3-) + AMP + Leu-tRNA(Leu) ⇌ L-leucine zwitterion + ATP + tRNA(Leu) in the intracellular. L-Leucine:tRNA(Leu) ligase (AMP-forming) (EC 6.1.1.4), encoded by Dret_1425 or MetaCyc_GHRJ_1451_MONOMER.
- H(+) + diphosphate(3-) + AMP + L-threonyl-tRNA(Thr) ⇌ L-threonine zwitterion + ATP + tRNA(Thr) in the intracellular. L-Threonine:tRNA(Thr) ligase (AMP-forming) (EC 6.1.1.3), encoded by Dret_0043 or MetaCyc_GHRJ_44_MONOMER.
- H(+) + diphosphate(3-) + AMP + L-tryptophyl-tRNA(Trp) ⇌ ATP + tRNA(Trp) + L-tryptophan zwitterion in the intracellular. L-Tryptophan -tRNA(Trp) ligase (AMP-forming) (EC 6.1.1.2), encoded by Dret_0765 or MetaCyc_GHRJ_778_MONOMER.
- H(+) + diphosphate(3-) + AMP + L-tyrosyl-tRNA(Tyr) ⇌ ATP + L-tyrosine zwitterion + tRNA(Tyr) in the intracellular. L-Tyrosine:tRNA(Tyr) ligase (AMP-forming) (EC 6.1.1.1), encoded by Dret_2206 or MetaCyc_GHRJ_2260_MONOMER.
- H(+) + diphosphate(3-) + AMP + L-prolyl-tRNA(Pro) ⇌ L-proline + ATP + tRNA(Pro) in the intracellular. L-proline:tRNA(Pro) ligase (AMP-forming) (EC 6.1.1.15), encoded by Dret_1762 or MetaCyc_GHRJ_1800_MONOMER.
- H(+) + ATP + tRNA(Gln) + L-glutamate ⇌ diphosphate(3-) + AMP + L-glutamyl-tRNA(Glu) in the intracellular. L-Glutamate:tRNA(Gln) ligase (AMP-forming) (EC 6.1.1.24), encoded by MetaCyc_GHRJ_1435_MONOMER.
- (6S)-5,6,7,8-tetrahydrofolate + N-formylmethionyl-tRNA(fMet) ⇌ 10-formyltetrahydrofolate(2-) + Met-tRNA(Met) in the intracellular. 10-Formyltetrahydrofolate:L-methionyl-tRNA N-formyltransferase (EC 2.1.2.9), encoded by Dret_0016.

Genes: Dret_0760, MetaCyc_GHRJ_772_MONOMER, Dret_0016, Dret_1409, MetaCyc_GHRJ_1435_MONOMER, Dret_1118, MetaCyc_GHRJ_1142_MONOMER, Dret_1719, MetaCyc_GHRJ_1752_MONOMER, Dret_0013, MetaCyc_GHRJ_13_MONOMER, Dret_0047, Dret_0048, MetaCyc_GHRJ_49_MONOMER, MetaCyc_GHRJ_48_MONOMER, Dret_1316, MetaCyc_GHRJ_1342_MONOMER, Dret_1384, MetaCyc_GHRJ_1410_MONOMER, Dret_0537, Dret_0830, MetaCyc_GHRJ_542_MONOMER, Dret_1686, Dret_1687, MetaCyc_GHRJ_1714_MONOMER, MetaCyc_GHRJ_1715_MONOMER, Dret_0014, MetaCyc_GHRJ_14_MONOMER, Dret_0965, MetaCyc_GHRJ_984_MONOMER, Dret_0315, MetaCyc_GHRJ_317_MONOMER, Dret_0251, MetaCyc_GHRJ_253_MONOMER, Dret_0311, MetaCyc_GHRJ_313_MONOMER, Dret_2234, MetaCyc_GHRJ_2289_MONOMER, Dret_1425, MetaCyc_GHRJ_1451_MONOMER, Dret_0043, MetaCyc_GHRJ_44_MONOMER, Dret_0765, MetaCyc_GHRJ_778_MONOMER, Dret_2206, MetaCyc_GHRJ_2260_MONOMER, Dret_1762, MetaCyc_GHRJ_1800_MONOMER, Dret_0300, Dret_0301, Dret_0502, MetaCyc_GHRJ_302_MONOMER, MetaCyc_GHRJ_303_MONOMER, MetaCyc_GHRJ_506_MONOMER

Subsystem: Aminoacyl-tRNA biosynthesis